biotin biosynthesis I in Blautia hydrogenotrophica DSM 10507
Subsystem of . (ModelSEED/MicrobiomeNotebooks), a genome-scale metabolic model of Blautia hydrogenotrophica DSM 10507. It holds 7 reactions and 4 genes.
The model file names no subsystems; reactions are grouped by the subsystem or pathway that their identifiers have in BiGG, VMH, KEGG or MetaCyc, so a group may be only a fragment of its pathway.

- Malonyl-acyl-carrierprotein- + Malonyl-acp-methyl-ester <=> CO2 + ACP + 3-Ketoglutaryl-ACP-methyl-ester in the cytosol. 3-oxo-glutaryl-[acp] methyl ester synthase, encoded by CIHHOC_10475.
- NADPH + H+ + 3-Ketoglutaryl-ACP-methyl-ester <=> NADP + 3-Hydroxyglutaryl-ACP-methyl-ester in the cytosol. 3-oxo-glutaryl-[acp] methyl ester reductase (EC 1.1.1.100), encoded by CIHHOC_10480.
- 3-Hydroxyglutaryl-ACP-methyl-ester => H2O + Enoylglutaryl-ACP-methyl-esters in the cytosol. RXN-11477 (EC 4.2.1.59), encoded by CIHHOC_10465.
- NADPH + H+ + Enoylglutaryl-ACP-methyl-esters <=> NADP + Glutaryl-ACP-methyl-esters in the cytosol. RXN-11478 (EC 1.3.1.10), encoded by CIHHOC_06840.
- NADPH + H+ + 3-Ketopimeloyl-ACP-methyl-esters <=> NADP + 3-hydroxypimeloyl-ACP-methyl-esters in the cytosol. 3-oxo-pimeloyl-[acp] methyl ester reductase (EC 1.1.1.100), encoded by CIHHOC_10480 or CIHHOC_10480.
- 3-hydroxypimeloyl-ACP-methyl-esters => H2O + Enoylpimeloyl-ACP-methyl-esters in the cytosol. RXN-11481 (EC 4.2.1.59), encoded by CIHHOC_10465.
- NADPH + H+ + Enoylpimeloyl-ACP-methyl-esters <=> NADP + O-[S-(6-methoxycarbonylhexanoyl)pantetheine-4'-phosphoryl]-L-serine(1-) residue in the cytosol. RXN-11482 (EC 1.3.1.10), encoded by CIHHOC_06840.

Genes: CIHHOC_10480, CIHHOC_10475, CIHHOC_10465, CIHHOC_06840